# Cardiolipin Biosynthesis CL(a-13:0/i-14:0/a-21:0/i-13:0) (SMP0045977, PW046883)

Organism: Homo sapiens
Category: Disease

## Description
Cardiolipin (CL) is an important component of the inner mitochondrial membrane where it constitutes about 20% of the total lipid composition. It is essential for the optimal function of numerous enzymes that are involved in mitochondrial energy metabolism. (Wikipedia) Cardiolipin biosynthesis occurs mainly in the mitochondria, but there also exists an alternative synthesis route for CDP-diacylglycerol that takes place in the endoplasmic reticulum. This second route may supplement this pathway. All membrane-localized enzymes are coloured dark green in the image. First, dihydroxyacetone phosphate (or glycerone phosphate) from glycolysis is used by the cytosolic enzyme glycerol-3-phosphate dehydrogenase [NAD(+)] to synthesize sn-glycerol 3-phosphate. Second, the mitochondrial outer membrane enzyme glycerol-3-phosphate acyltransferase esterifies an acyl-group to the sn-1 position of sn-glycerol 3-phosphate to form 1-acyl-sn-glycerol 3-phosphate (lysophosphatidic acid or LPA). Third, the enzyme 1-acyl-sn-glycerol-3-phosphate acyltransferase converts LPA into phosphatidic acid (PA or 1,2-diacyl-sn-glycerol 3-phosphate) by esterifying an acyl-group to the sn-2 position of the glycerol backbone. PA is then transferred to the inner mitochondrial membrane to continue cardiolipin synthesis. Fourth, magnesium-dependent phosphatidate cytidylyltransferase catalyzes the conversion of PA into CDP-diacylglycerol. Fifth, CDP-diacylglycerol--glycerol-3-phosphate 3-phosphatidyltransferase synthesizes phosphatidylglycerophosphate (PGP). Sixth, phosphatidylglycerophosphatase and protein-tyrosine phosphatase dephosphorylates PGP to form phosphatidylglycerol (PG). Last, cardiolipin synthase catalyzes the synthesis of cardiolipin by transferring a phosphatidyl group from a second CDP-diacylglycerol to PG. It requires a divalent metal cation cofactor. Newly synthesized cardiolipins undergo remodeling, a process carried out by the enzyme tafazzin. A mutated tafazzin gene disrupts this post-synthetic remodeling and causes Barth syndrome (BTHS), an X-linked human disease (PMID: 16973164). BTHS patients seem to lack acyl specificity and consequently, many potential cardiolipin species can exist (PMID: 16226238).

## Reactions and transport
1. NADH + Dihydroxyacetone phosphate + Hydrogen Ion => NAD + Glycerol 3-phosphate; catalysed by Glycerol-3-phosphate dehydrogenase [NAD(+)], cytoplasmic (GPD1)
2. Anteisotridecanoyl-CoA + Glycerol 3-phosphate => Coenzyme A + LPA(a-13:0/0:0); catalysed by Glycerol-3-phosphate acyltransferase 1, mitochondrial (GPAM)
3. LPA(a-13:0/0:0) + Isotetradecanoyl-CoA => Coenzyme A + PA(a-13:0/i-14:0); catalysed by 1-acyl-sn-glycerol-3-phosphate acyltransferase epsilon (AGPAT5)
4. Cytidine triphosphate + PA(a-13:0/i-14:0) => CDP-DG(a-13:0/i-14:0) + Pyrophosphate; catalysed by Phosphatidate cytidylyltransferase 2 (CDS2); EC 2.7.7.41
5. CDP-DG(a-13:0/i-14:0) + Glycerol 3-phosphate => Cytidine monophosphate + PGP(a-13:0/i-14:0); catalysed by CDP-diacylglycerol--glycerol-3-phosphate 3-phosphatidyltransferase, mitochondrial (PGS1); EC 2.7.8.5
6. Water + PGP(a-13:0/i-14:0) => PG(a-13:0/i-14:0) + Phosphate; catalysed by Phosphatidylglycerophosphatase and protein-tyrosine phosphatase 1 (PTPMT1)
7. CDP-DG(a-21:0/i-13:0) + PG(a-13:0/i-14:0) => CL(a-13:0/i-14:0/a-21:0/i-13:0) + Cytidine monophosphate; catalysed by Cardiolipin synthase (CRLS1)

## Linked pathways
Glycolysis via Dihydroxyacetone phosphate

## Proteins
Phosphatidate cytidylyltransferase 2 (CDS2, O95674); Cardiolipin synthase (CRLS1, Q9UJA2); CDP-diacylglycerol--glycerol-3-phosphate 3-phosphatidyltransferase, mitochondrial (PGS1, Q32NB8); Glycerol-3-phosphate acyltransferase 1, mitochondrial (GPAM, Q9HCL2); Glycerol-3-phosphate dehydrogenase [NAD(+)], cytoplasmic (GPD1, P21695); Phosphatidylglycerophosphatase and protein-tyrosine phosphatase 1 (PTPMT1, Q8WUK0); 1-acyl-sn-glycerol-3-phosphate acyltransferase epsilon (AGPAT5, Q9NUQ2)

## Metabolites
Anteisotridecanoyl-CoA; CDP-DG(a-13:0/i-14:0); CDP-DG(a-21:0/i-13:0); CL(a-13:0/i-14:0/a-21:0/i-13:0); Coenzyme A; Cytidine monophosphate; Cytidine triphosphate; Dihydroxyacetone phosphate; Glycerol 3-phosphate; Hydrogen Ion; Isotetradecanoyl-CoA; LPA(a-13:0/0:0); NAD; NADH; PA(a-13:0/i-14:0); PG(a-13:0/i-14:0); PGP(a-13:0/i-14:0); Phosphate; Pyrophosphate; Water

## References
PMID 16678169, PMID 21173190, PMID 22409430, PMID 18238778, PMID 16460752, PMID 24549054, PMID 7772607, PMID 14702039, PMID 17974005